Organism: Mus musculus
Category: Metabolic

Description:
A triglyceride (TG, triacylglycerol, TAG, or triacylglyceride) is an ester derived from glycerol and three fatty acids. Triglycerides are the main constituents of body fat in humans and other animals, as well as vegetable fat. They are also present in the blood to enable the bidirectional transference of adipose fat and blood glucose from the liver, and are a major component of human skin oils (Wikipedia). De novo biosynthesis of triglycerides is also known as the phosphatidic acid pathway, and it is mainly associated with the liver and adipose tissue. All membrane-localized enzymes are coloured dark green in the image. First, dihydroxyacetone phosphate (or glycerone phosphate) from glycolysis is used by the cytosolic enzyme glycerol-3-phosphate dehydrogenase [NAD(+)] to synthesize sn-glycerol 3-phosphate. Second, the mitochondrial outer membrane enzyme glycerol-3-phosphate acyltransferase esterifies an acyl-group to the sn-1 position of sn-glycerol 3-phosphate to form 1-acyl-sn-glycerol 3-phosphate (lysophosphatidic acid or LPA). The next three steps are localized to the endoplasmic reticulum membrane. The enzyme 1-acyl-sn-glycerol-3-phosphate acyltransferase converts LPA into phosphatidic acid (1,2-diacyl-sn-glycerol 3-phosphate) by esterifying an acyl-group to the sn-2 position of the glycerol backbone. Next, magnesium-dependent phosphatidate phosphatase catalyzes the conversion of phosphatidic acid into diacylglycerol. Last, the enzyme diacylglycerol O-acyltransferase synthesizes triacylglycerol from diacylglycerol and a fatty acyl-CoA.

Proteins:
Diacylglycerol O-acyltransferase 1 (Dgat1, Q9Z2A7); Glycerol-3-phosphate acyltransferase 1, mitochondrial (Gpam, Q61586); Phosphatidate phosphatase LPIN1 (Lpin1, Q91ZP3); 1-acyl-sn-glycerol-3-phosphate acyltransferase beta (Agpat2, Q8K3K7); Glycerol-3-phosphate dehydrogenase [NAD(+)], cytoplasmic (Gpd1, P13707)

Metabolites:
Adrenoyl-CoA; Coenzyme A; DG(14:1(9Z)/16:1(9Z)/0:0); Dihydroxyacetone phosphate; Glycerol 3-phosphate; Hydrogen Ion; LPA(14:1(9Z)/0:0); Myristoleoyl-CoA; NAD; NADH; PA(14:1(9Z)/16:1(9Z)); Palmitoleyl-CoA; Phosphate; TG(14:1(9Z)/16:1(9Z)/22:4(7Z,10Z,13Z,16Z)); Water

Reactions and transport:
1. NADH + Dihydroxyacetone phosphate + Hydrogen Ion => NAD + Glycerol 3-phosphate; catalysed by Glycerol-3-phosphate dehydrogenase [NAD(+)], cytoplasmic (Gpd1)
2. Myristoleoyl-CoA + Glycerol 3-phosphate => Coenzyme A + LPA(14:1(9Z)/0:0); catalysed by Glycerol-3-phosphate acyltransferase 1, mitochondrial (Gpam)
3. Transport: LPA(14:1(9Z)/0:0) [Mitochondrial Outer Membrane] => LPA(14:1(9Z)/0:0) [Endoplasmic Reticulum Membrane]
4. LPA(14:1(9Z)/0:0) + Palmitoleyl-CoA => Coenzyme A + PA(14:1(9Z)/16:1(9Z)); catalysed by 1-acyl-sn-glycerol-3-phosphate acyltransferase beta (Agpat2)
5. PA(14:1(9Z)/16:1(9Z)) + Water => Phosphate + DG(14:1(9Z)/16:1(9Z)/0:0); catalysed by Phosphatidate phosphatase LPIN1 (Lpin1)
6. DG(14:1(9Z)/16:1(9Z)/0:0) + Adrenoyl-CoA => Coenzyme A + TG(14:1(9Z)/16:1(9Z)/22:4(7Z,10Z,13Z,16Z)); catalysed by Diacylglycerol O-acyltransferase 1 (Dgat1)

Linked pathways:
Glycolysis via Dihydroxyacetone phosphate

Pathway: De Novo Triacylglycerol Biosynthesis TG(14:1(9Z)/16:1(9Z)/22:4(7Z,10Z,13Z,16Z)) (SMP0064437, PW065447)